A KEGG organism pathway
Organism: Bifidobacterium dentium JCM 1195 = DSM 20436 (Prokaryotes > Bacteria > Actinomycetota > Bifidobacterium)
Projected from a reference pathway through KEGG orthologs, so not all of it need apply to this organism.

## Reactions
L-Tyrosine => L-Tyrosyl-tRNA(Tyr). ATP + L-Tyrosine + tRNA(Tyr) <=> AMP + Diphosphate + L-Tyrosyl-tRNA(Tyr) (R02918, EC 6.1.1.1). Catalysed by tyrosyl-tRNA synthetase: BBDE_1226.
L-Alanine => L-Alanyl-tRNA. ATP + L-Alanine + tRNA(Ala) <=> AMP + Diphosphate + L-Alanyl-tRNA (R03038, EC 6.1.1.7). Catalysed by alanyl-tRNA synthetase: BBDE_0978.
L-Arginine => L-Arginyl-tRNA(Arg). ATP + L-Arginine + tRNA(Arg) <=> AMP + Diphosphate + L-Arginyl-tRNA(Arg) (R03646, EC 6.1.1.19). Catalysed by arginyl-tRNA synthetase: BBDE_1822.
L-Asparaginyl-tRNA(Asn) => L-Aspartyl-tRNA(Asn). L-Asparaginyl-tRNA(Asn) + L-Glutamate + Orthophosphate + ADP <=> L-Aspartyl-tRNA(Asn) + L-Glutamine + ATP + H2O (R04212, EC 6.3.5.6). Catalysed by aspartyl-tRNA(Asn)/glutamyl-tRNA(Gln) amidotransferase subunit A: BBDE_1873; aspartyl-tRNA(Asn)/glutamyl-tRNA(Gln) amidotransferase subunit B: BBDE_1872; aspartyl-tRNA(Asn)/glutamyl-tRNA(Gln) amidotransferase subunit C: BBDE_1874.
L-Cysteine => L-Cysteinyl-tRNA(Cys). ATP + L-Cysteine + tRNA(Cys) <=> AMP + Diphosphate + L-Cysteinyl-tRNA(Cys) (R03650, EC 6.1.1.16). Catalysed by cysteinyl-tRNA synthetase: BBDE_0301.
Glutaminyl-tRNA => L-Glutamyl-tRNA(Gln). Glutaminyl-tRNA + L-Glutamate + Orthophosphate + ADP <=> L-Glutamyl-tRNA(Gln) + L-Glutamine + ATP + H2O (R03905, EC 6.3.5.7). Catalysed by aspartyl-tRNA(Asn)/glutamyl-tRNA(Gln) amidotransferase subunit A: BBDE_1873; aspartyl-tRNA(Asn)/glutamyl-tRNA(Gln) amidotransferase subunit B: BBDE_1872; aspartyl-tRNA(Asn)/glutamyl-tRNA(Gln) amidotransferase subunit C: BBDE_1874.
Glycine => Glycyl-tRNA(Gly). ATP + Glycine + tRNA(Gly) <=> AMP + Diphosphate + Glycyl-tRNA(Gly) (R03654, EC 6.1.1.14). Catalysed by glycyl-tRNA synthetase: BBDE_1514.
L-Histidine => L-Histidyl-tRNA(His). ATP + L-Histidine + tRNA(His) <=> AMP + Diphosphate + L-Histidyl-tRNA(His) (R03655, EC 6.1.1.21). Catalysed by histidyl-tRNA synthetase: BBDE_0750.
L-Isoleucine => L-Isoleucyl-tRNA(Ile). ATP + L-Isoleucine + tRNA(Ile) <=> AMP + Diphosphate + L-Isoleucyl-tRNA(Ile) (R03656, EC 6.1.1.5). Catalysed by isoleucyl-tRNA synthetase: BBDE_1561.
L-Leucine => L-Leucyl-tRNA. ATP + L-Leucine + tRNA(Leu) <=> AMP + Diphosphate + L-Leucyl-tRNA (R03657, EC 6.1.1.4). Catalysed by leucyl-tRNA synthetase: BBDE_1164.
L-Lysine => L-Lysyl-tRNA. ATP + L-Lysine + tRNA(Lys) <=> AMP + Diphosphate + L-Lysyl-tRNA (R03658, EC 6.1.1.6). Catalysed by lysyl-tRNA synthetase, class II: BBDE_0488.
L-Methionine => L-Methionyl-tRNA. ATP + L-Methionine + tRNA(Met) <=> AMP + Diphosphate + L-Methionyl-tRNA (R03659, EC 6.1.1.10). Catalysed by methionyl-tRNA synthetase: BBDE_1992.
L-Methionyl-tRNA + 10-Formyltetrahydrofolate <=> Tetrahydrofolate + N-Formylmethionyl-tRNA (R03940, EC 2.1.2.9). Catalysed by methionyl-tRNA formyltransferase: BBDE_0717.
L-Phenylalanine => L-Phenylalanyl-tRNA(Phe). ATP + L-Phenylalanine + tRNA(Phe) <=> AMP + Diphosphate + L-Phenylalanyl-tRNA(Phe) (R03660, EC 6.1.1.20). Catalysed by phenylalanyl-tRNA synthetase alpha chain: BBDE_1240; phenylalanyl-tRNA synthetase beta chain: BBDE_1239.
L-Proline => L-Prolyl-tRNA(Pro). ATP + L-Proline + tRNA(Pro) <=> AMP + Diphosphate + L-Prolyl-tRNA(Pro) (R03661, EC 6.1.1.15). Catalysed by prolyl-tRNA synthetase: BBDE_0603.
L-Serine => L-Seryl-tRNA(Ser). ATP + L-Serine + tRNA(Ser) <=> AMP + Diphosphate + L-Seryl-tRNA(Ser) (R03662, EC 6.1.1.11). Catalysed by seryl-tRNA synthetase: BBDE_0463.
L-Threonine => L-Threonyl-tRNA(Thr). ATP + L-Threonine + tRNA(Thr) <=> AMP + Diphosphate + L-Threonyl-tRNA(Thr) (R03663, EC 6.1.1.3). Catalysed by threonyl-tRNA synthetase: BBDE_1128.
L-Tryptophan => L-Tryptophanyl-tRNA(Trp). ATP + L-Tryptophan + tRNA(Trp) <=> AMP + Diphosphate + L-Tryptophanyl-tRNA(Trp) (R03664, EC 6.1.1.2). Catalysed by tryptophanyl-tRNA synthetase: BBDE_0024.
L-Valine => L-Valyl-tRNA(Val). ATP + L-Valine + tRNA(Val) <=> AMP + Diphosphate + L-Valyl-tRNA(Val) (R03665, EC 6.1.1.9). Catalysed by valyl-tRNA synthetase: BBDE_1862.
L-Aspartate => L-Aspartyl-tRNA(Asp). tRNA(Asp) + L-Aspartate + ATP <=> L-Aspartyl-tRNA(Asp) + Diphosphate + AMP (R05577, EC 6.1.1.12). Catalysed by aspartyl-tRNA synthetase: BBDE_0751.
L-Glutamate => L-Glutamyl-tRNA(Glu). tRNA(Glu) + L-Glutamate + ATP <=> L-Glutamyl-tRNA(Glu) + Diphosphate + AMP (R05578, EC 6.1.1.17). Catalysed by glutamyl-tRNA synthetase: BBDE_0252.
L-Serine => L-Seryl-tRNA(Sec). ATP + L-Serine + tRNA(Sec) <=> AMP + Diphosphate + L-Seryl-tRNA(Sec) (R08218, EC 6.1.1.11). Catalysed by seryl-tRNA synthetase: BBDE_0463.

## Other genes on the map
BBDE_tRNA02: tRNA-Ala [K14218]
BBDE_tRNA55: tRNA-Ala [K14218]
BBDE_tRNA46: tRNA-Ala [K14218]
BBDE_tRNA01: tRNA-Ala [K14218]
BBDE_tRNA31: tRNA-Arg [K14219]
BBDE_tRNA50: tRNA-Arg [K14219]
BBDE_tRNA32: tRNA-Arg [K14219]
BBDE_tRNA51: tRNA-Arg [K14219]
BBDE_tRNA26: tRNA-Arg [K14219]
BBDE_tRNA38: tRNA-Asn [K14220]
BBDE_tRNA45: tRNA-Asn [K14220]
BBDE_tRNA37: tRNA-Asn [K14220]
BBDE_tRNA23: tRNA-Asp [K14221]
BBDE_tRNA21: tRNA-Asp [K14221]
BBDE_tRNA41: tRNA-Cys [K14222]
BBDE_tRNA08: tRNA-Gln [K14223]
BBDE_tRNA48: tRNA-Gln [K14223]
BBDE_tRNA07: tRNA-Glu [K14224]
BBDE_tRNA22: tRNA-Glu [K14224]
BBDE_tRNA05: tRNA-Gly [K14225]
BBDE_tRNA12: tRNA-Gly [K14225]
BBDE_tRNA39: tRNA-Gly [K14225]
BBDE_tRNA40: tRNA-Gly [K14225]
BBDE_tRNA27: tRNA-Gly [K14225]
BBDE_tRNA30: tRNA-His [K14226]
BBDE_tRNA03: tRNA-Ile [K14227]
BBDE_tRNA04: tRNA-Leu [K14228]
BBDE_tRNA09: tRNA-Leu [K14228]
BBDE_tRNA33: tRNA-Leu [K14228]
BBDE_tRNA34: tRNA-Leu [K14228]
BBDE_tRNA36: tRNA-Leu [K14228]
BBDE_tRNA06: tRNA-Lys [K14229]
BBDE_tRNA53: tRNA-Lys [K14229]
BBDE_tRNA15: tRNA-Met [K14230]
BBDE_tRNA52: tRNA-Met [K14230]
BBDE_tRNA25: tRNA-Met [K14230]
BBDE_tRNA20: tRNA-Phe [K14231]
BBDE_tRNA24: tRNA-Phe [K14231]
BBDE_tRNA35: tRNA-Pro [K14232]
BBDE_tRNA19: tRNA-Pro [K14232]
BBDE_tRNA44: tRNA-Pro [K14232]
BBDE_tRNA18: tRNA-Ser [K14233]
BBDE_tRNA17: tRNA-Ser [K14233]
BBDE_tRNA54: tRNA-Ser [K14233]
BBDE_tRNA16: tRNA-Ser [K14233]
BBDE_tRNA14: tRNA-Thr [K14234]
BBDE_tRNA10: tRNA-Thr [K14234]
BBDE_tRNA56: tRNA-Thr [K14234]
BBDE_tRNA11: tRNA-Trp [K14235]
BBDE_tRNA13: tRNA-Tyr [K14236]
BBDE_tRNA29: tRNA-Val [K14237]
BBDE_tRNA42: tRNA-Val [K14237]
BBDE_tRNA28: tRNA-Val [K14237]
BBDE_tRNA43: tRNA-Val [K14237]
BBDE_tRNA49: tRNA-Val [K14237]

This pathway is Aminoacyl-tRNA biosynthesis - Bifidobacterium dentium JCM 1195 = DSM 20436.
KEGG pathway bdn00970
Class: Genetic Information Processing > Translation
